Taurine and hypotaurine metabolism - Enterobacter sp. T2
KEGG pathway enz00430
Organism: Enterobacter sp. T2 (Prokaryotes > Bacteria > Enterobacteria > Enterobacter)
Genes are placed on KEGG's reference pathway by orthology. The organism may not use every step.
Class: Metabolism > Metabolism of other amino acids

[Phosphate acetyltransferase-acetate kinase pathway, acetyl-CoA => acetate (module M00579, complete in this genome)]
1) Acetyl-CoA <=> Acetyl phosphate. Acetyl-CoA + Orthophosphate <=> CoA + Acetyl phosphate (R00230, EC 2.3.1.8). Catalysed by phosphate acetyltransferase: pta (G0034_16140).
2) Acetyl phosphate <=> Acetate. ATP + Acetate <=> ADP + Acetyl phosphate (R00315, EC 2.7.2.1). Catalysed by acetate kinase: ackA (G0034_16135).

[Further reactions]
* Taurine => 5-L-Glutamyl-taurine. (5-L-Glutamyl)-peptide + Taurine <=> Peptide + 5-L-Glutamyl-taurine (R01687, EC 2.3.2.2). Catalysed by gamma-glutamyltranspeptidase / glutathione hydrolase: ggt (G0034_01340), G0034_04375.
* Taurine => Aminoacetaldehyde + Sulfite. Taurine + 2-Oxoglutarate + Oxygen <=> Sulfite + Aminoacetaldehyde + Succinate + CO2 (R05320, EC 1.14.11.17). Catalysed by taurine dioxygenase: tauD (G0034_04590).

[Compounds on the reference map, across all species]
Pyruvate; Acetyl-CoA; L-Glutamate; 2-Oxoglutarate; Acetate; L-Alanine; Acetaldehyde; Sulfite; L-Cysteine; Acetyl phosphate; Taurine; L-Cysteate; Hypotaurine; Sulfoacetaldehyde; 3-Sulfino-L-alanine; Cysteamine; Taurocyamine; N-Phosphotaurocyamine; Taurocholate; 2-Hydroxyethanesulfonate; 5-L-Glutamyl-taurine; Aminoacetaldehyde; Sulfoacetate; Sulfoacetyl-CoA

[Modules complete in this genome]
* Phosphate acetyltransferase-acetate kinase pathway, acetyl-CoA => acetate (M00579)

[Related pathways]
* Cysteine and methionine metabolism; Cyanoamino acid metabolism; Glutathione metabolism; Pyruvate metabolism; Sulfur metabolism
